One subsystem of 1282.4634 (emmamglass/PATHGENN), a genome-scale metabolic model of Staphylococcus epidermidis: 21 reactions and 29 genes.
The model file names no subsystems; reactions are grouped by the subsystem or pathway that their identifiers have in BiGG, VMH, KEGG or MetaCyc, so a group may be only a fragment of its pathway.
Gene identifiers with a prefix, such as seps:DP17_985, appear to be sequence matches in KEGG and can belong to other species.

- Ribose 1-phosphate ⇌ alpha-D-Ribose 5-phosphate in the cytosol. Phosphoglucomutase (EC 5.4.2.2, 5.4.2.7), encoded by seps:DP17_985 or seps:DP17_680 or stur:STURON_00823.
- D-Xylulose5-phosphate + alpha-D-Ribose 5-phosphate ⇌ Glyceraldehyde3-phosphate + Sedoheptulose7-phosphate in the cytosol. Transketolase (EC 2.2.1.1), encoded by sep:SE1025.
- Sedoheptulose7-phosphate + Glyceraldehyde3-phosphate ⇌ D-fructose-6-phosphate + D-Erythrose4-phosphate in the cytosol. Transaldolase (EC 2.2.1.2), encoded by ser:SERP1336.
- D-Xylulose5-phosphate + D-Erythrose4-phosphate ⇌ Glyceraldehyde3-phosphate + 6-O-phosphonato-beta-D-fructofuranose in the cytosol. D-Fructose 6-phosphate:D-glyceraldehyde-3-phosphate glycolaldehyde transferase (EC 2.2.1.1), encoded by sep:SE1025.
- deoxyribose-5-phosphate ⇌ Acetaldehyde + Glyceraldehyde3-phosphate in the cytosol. 2-Deoxy-D-Ribose-5-Phosphate Acetaldehyde-Lyase (D-Glyceraldehyde-3-Phosphate-Forming) (EC 4.1.2.4), encoded by sep:SE1736.
- D-arabino-6-Phospho-hex-3-ulose ⇌ 6-O-phosphonato-beta-D-fructofuranose in the cytosol. D-Arabino-Hex-3-Ulose-6-Phosphate Isomerase (EC 5.3.1.27), encoded by sepp:SEB_00263.
- NADP + beta-D-Glucose 6-phosphate ⇌ 6-phospho-D-glucono-1-5-lactone + NADPH + H+ in the cytosol. 6-phosphoglucose dehydrogenase (EC 1.1.1.49), encoded by ser:SERP1067 or swa:A284_00505.
- H2O + 6-phospho-D-glucono-1-5-lactone ⇌ H+ + 6-Phospho-D-gluconate in the cytosol. 6-Phosphogluconolactonase (EC 3.1.1.31), encoded by sepp:SEB_01591.
- ATP + GLCN ⇌ 6-Phospho-D-gluconate + ADP + H+ in the cytosol. Gluconokinase (EC 2.7.1.12), encoded by ser:SERP2058.
- NADP + 6-Phospho-D-gluconate ⇌ NADPH + CO2 + D-Ribulose5-phosphate in the cytosol. Phosphogluconate Dehydrogenase (Decarboxylating) (EC 1.1.1.351, 1.1.1.44), encoded by snu:SPNA45_01674 or mkr:MKOR_00050 or ser:SERP1071.
- ribose-5-phosphate ⇌ D-Ribulose5-phosphate in the cytosol. 5-phosphoribose isomerase (EC 5.3.1.6), encoded by ser:SERP1924 or twi:Thewi_0157 or pcay:FRD00_24375.
- Formaldehyde + D-Ribulose5-phosphate ⇌ D-arabino-6-Phospho-hex-3-ulose in the cytosol. D-Arabino-Hex-3-Ulose-6-Phosphate Formaldehyde-Lyase (D-Ribulose-5-Phosphate-Forming) (EC 4.1.2.43), encoded by ser:SERP0216.
- D-Ribulose5-phosphate ⇌ D-Xylulose5-phosphate in the cytosol. Erythrose-4-Phosphate Epimerase (EC 5.1.3.1), encoded by sep:SE0897.
- ATP + Glycerate ⇌ 2-Phospho-D-glycerate + ADP + H+ in the cytosol. ATP:(R)-glycerate 2-phosphotransferase (EC 2.7.1.-, 2.7.1.165, 2.7.1.31), encoded by ser:SERP0409 or seps:DP17_945 or caer:CSV91_07250.
- ATP + D-Ribose ⇌ ADP + H+ + ribose-5-phosphate in the cytosol. Ribokinase (EC 2.7.1.15), encoded by sse:Ssed_1124 or pam:PANA_0543 or ser:SERP2100 or mbj:KQ51_01759.
- ATP + ribose-5-phosphate ⇌ AMP + H+ + PRPP in the cytosol. 5-phosphoribose pyrophosphorylase (EC 2.7.6.1), encoded by ser:SERP0138.
- deoxyribose-1-phosphate ⇌ deoxyribose-5-phosphate in the cytosol. 2-Deoxy-D-ribose 1-phosphate 1,5-phosphomutase (EC 5.4.2.7), encoded by seps:DP17_680.
- ADP + H+ + deoxyribose-5-phosphate ⇌ Thyminose + ATP in the cytosol. Deoxyribokinase (EC 2.7.1.15), encoded by sse:Ssed_1124 or pam:PANA_0543 or ser:SERP2100 or mbj:KQ51_01759.
- NADP + beta-D-Glucose ⇌ NADPH + H+ + Gluconolactone in the cytosol. beta-D-Glucose:NADP+ 1-oxoreductase (EC 1.1.1.119, 1.1.1.47), encoded by ser:SERP1839.
- Gluconolactone + H2O ⇌ GLCN + H+ in the cytosol. D-Glucono-1,5-lactone lactonohydrolase (EC 3.1.1.17), encoded by lyg:C1N55_02070.
- NAD + beta-D-Glucose ⇌ NADH + H+ + Gluconolactone in the cytosol. beta-D-Glucose:NAD+ 1-oxoreductase (EC 1.1.1.118, 1.1.1.47), encoded by ser:SERP1839.

Subsystem: Pentose phosphate pathway